One subsystem of Path2Models BMID000000142553, a genome-scale metabolic model of Emticicia oligotrophica (strain DSM 17448 / GPTSA100-15): 1 reaction and 2 genes.
The model assigns no subsystems; reactions are grouped by the KEGG pathway of their KEGG reaction, so a group may be only a fragment of its pathway. Arrows are two-way because the pipeline did not curate directions.

1. Protocatechuate:oxygen 3,4-oxidoreductase (decyclizing), EC 1.13.11.3
   2 H(+) + 3-carboxy-cis,cis-muconate(3-) <=> 3,4-dihydroxybenzoate + dioxygen  (intracellular)
   Genes: Emtol_1580 or Emtol_1581
   KEGG R01631

Genes: Emtol_1580, Emtol_1581

Subsystem: Polycyclic aromatic hydrocarbon degradation